One subsystem of Bacteroides_SEED_model (itsamit/Type-2-diabetes), a genome-scale metabolic model of an organism or community that the file does not name: 10 reactions and 11 genes.
The model file names no subsystems; reactions are grouped by the subsystem or pathway that their identifiers have in BiGG, VMH, KEGG or MetaCyc, so a group may be only a fragment of its pathway.

1. ATP:D-fructose-1-phosphate 6-phosphotransferase, EC 2.7.1.56
   ATP + D-fructose-1-phosphate <=> ADP + H+ + D-fructose-1,6-bisphosphate  (cytosol_0)
   Genes: fig|6666666.865181.peg.508

2. D-Fructose 1-phosphate D-glyceraldehyde-3-phosphate-lyase, EC 4.1.2.13
   D-fructose-1-phosphate <=> Glycerone-phosphate + D-Glyceraldehyde  (cytosol_0)
   Genes: fig|6666666.865181.peg.2441

3. L-Rhamnulose-1-phosphate lactaldehyde-lyase, EC 4.1.2.19
   L-Rhamnulose 1-phosphate <=> Glycerone-phosphate + L-Lactaldehyde  (cytosol_0)
   Genes: fig|6666666.865181.peg.1954

4. ATP:D-glyceraldehyde 3-phosphotransferase, EC 2.7.1.28
   ATP + D-Glyceraldehyde <=> ADP + H+ + Glyceraldehyde3-phosphate  (cytosol_0)
   Genes: fig|6666666.865181.peg.162

5. GDP-L-fucose:NADP+ 4-oxidoreductase (3,5-epimerizing), EC 1.1.1.271
   NADP + GDP-L-fucose <=> NADPH + H+ + GDP-4-dehydro-D-rhamnose  (cytosol_0)
   Genes: fig|6666666.865181.peg.924

6. L-Rhamnose ketol-isomerase, EC 5.3.1.14
   L-Rhamnose <=> L-Rhamnulose  (cytosol_0)
   Genes: fig|6666666.865181.peg.1952 or fig|6666666.865181.peg.1952

7. ATP:L-rhamnulose 1-phosphotransferase, EC 2.7.1.5
   ATP + L-Rhamnulose <=> ADP + H+ + L-Rhamnulose 1-phosphate  (cytosol_0)
   Genes: fig|6666666.865181.peg.1951

8. D-Mannose 6-phosphate 1,6-phosphomutase, EC 5.4.2.8
   D-mannose-6-phosphate <=> D-Mannose1-phosphate  (cytosol_0)
   Genes: fig|6666666.865181.peg.1563

9. GTP:alpha-D-mannose-1-phosphate guanylyltransferase, EC 2.7.7.13
   GTP + D-Mannose1-phosphate <=> PPi + GDP-mannose  (cytosol_0)
   Genes: fig|6666666.865181.peg.2143 or fig|6666666.865181.peg.1387 or fig|6666666.865181.peg.1387 or fig|6666666.865181.peg.2143

10. GDP mannose 4 6 hydro lyase GDP 4 dehydro 6 deoxy D mannose forming, EC 4.2.1.47
   GDP-mannose => H2O + GDP-4-dehydro-D-rhamnose  (cytosol_0)
   Genes: fig|6666666.865181.peg.925

Genes: fig|6666666.865181.peg.925, fig|6666666.865181.peg.2143, fig|6666666.865181.peg.1387, fig|6666666.865181.peg.162, fig|6666666.865181.peg.508, fig|6666666.865181.peg.1951, fig|6666666.865181.peg.2441, fig|6666666.865181.peg.924, fig|6666666.865181.peg.1952, fig|6666666.865181.peg.1954, fig|6666666.865181.peg.1563

Subsystem: Fructose and mannose metabolism